A KEGG organism pathway
Organism: Bacillus sp. A260 (Prokaryotes > Bacteria > Bacilli > Bacillus)
Projected from a reference pathway through KEGG orthologs, so not all of it need apply to this organism.
Only part of this genome's gene assignments is listed here.

Reaction sequence 1:
(1) 2-Oxoglutarate + Enzyme N6-(lipoyl)lysine => [Dihydrolipoyllysine-residue succinyltransferase] S-succinyldihydrolipoyllysine. 2-Oxoglutarate + Thiamin diphosphate <=> 3-Carboxy-1-hydroxypropyl-ThPP + CO2 (R00621, EC 1.2.4.2). Catalysed by 2-oxoglutarate dehydrogenase E1 component: odhA (GD442_06190). Then: 3-Carboxy-1-hydroxypropyl-ThPP + Enzyme N6-(lipoyl)lysine <=> [Dihydrolipoyllysine-residue succinyltransferase] S-succinyldihydrolipoyllysine + Thiamin diphosphate (R03316, EC 1.2.4.2). Catalysed by 2-oxoglutarate dehydrogenase E1 component: odhA. Alternatively: 2-Oxoglutarate + Enzyme N6-(lipoyl)lysine <=> [Dihydrolipoyllysine-residue succinyltransferase] S-succinyldihydrolipoyllysine + CO2 (R01700, EC 1.2.4.2). Catalysed by 2-oxoglutarate dehydrogenase E1 component: odhA.
(2) [Dihydrolipoyllysine-residue succinyltransferase] S-succinyldihydrolipoyllysine => Succinyl-CoA + Enzyme N6-(dihydrolipoyl)lysine. Succinyl-CoA + Enzyme N6-(dihydrolipoyl)lysine <=> CoA + [Dihydrolipoyllysine-residue succinyltransferase] S-succinyldihydrolipoyllysine (R02570, EC 2.3.1.61). Catalysed by 2-oxoglutarate dehydrogenase E2 component (dihydrolipoamide succinyltransferase): odhB (GD442_06185).
(3) Enzyme N6-(dihydrolipoyl)lysine => Enzyme N6-(lipoyl)lysine. Enzyme N6-(dihydrolipoyl)lysine + NAD+ <=> Enzyme N6-(lipoyl)lysine + NADH + H+ (R07618, EC 1.8.1.4). Catalysed by dihydrolipoyl dehydrogenase: lpdA (GD442_12980), lpdA (GD442_19115), lpdA (GD442_20100).
(4) Succinyl-CoA <=> Succinate. ATP + Succinate + CoA <=> ADP + Orthophosphate + Succinyl-CoA (R00405, EC 6.2.1.5). Catalysed by succinyl-CoA synthetase alpha subunit: sucD (GD442_18440); succinyl-CoA synthetase beta subunit: sucC (GD442_18445).
(5) Succinate <=> Fumarate. Quinone + Succinate <=> Hydroquinone + Fumarate (R02164, EC 1.3.5.1). Catalysed by succinate dehydrogenase flavoprotein subunit: sdhA (GD442_22165); succinate dehydrogenase iron-sulfur subunit: sdhB (GD442_22160); succinate dehydrogenase cytochrome b subunit: sdhC (GD442_22170).
(6) Fumarate <=> (S)-Malate. (S)-Malate <=> Fumarate + H2O (R01082, EC 4.2.1.2). Catalysed by fumarate hydratase, class I: fumA (GD442_02395); fumarate hydratase, class II: fumC (GD442_08410).
(7) (S)-Malate <=> Oxaloacetate. (S)-Malate + NAD+ <=> Oxaloacetate + NADH + H+ (R00342, EC 1.1.1.37). Catalysed by malate dehydrogenase: mdh (GD442_22535).

Reaction sequence 2 (genes listed for only part of it):
(1) D-Fructose 6-phosphate + D-Glyceraldehyde 3-phosphate <=> D-Erythrose 4-phosphate + D-Xylulose 5-phosphate (R01067, EC 2.2.1.1). Catalysed by transketolase: tkt (GD442_15915), tkt (GD442_17485).
(2) D-Erythrose 4-phosphate + D-Fructose 6-phosphate <=> Sedoheptulose 7-phosphate + D-Glyceraldehyde 3-phosphate. Sedoheptulose 7-phosphate + D-Glyceraldehyde 3-phosphate <=> D-Erythrose 4-phosphate + D-Fructose 6-phosphate (R08575, EC 2.2.1.2). Catalysed by transaldolase: fsa (GD442_03365), fsa (GD442_15905).
(3) Sedoheptulose 7-phosphate + D-Glyceraldehyde 3-phosphate <=> D-Ribose 5-phosphate + D-Xylulose 5-phosphate (R01641, EC 2.2.1.1). Catalysed by transketolase: tkt.
(4) D-Xylulose 5-phosphate <=> D-Ribulose 5-phosphate. Reaction R01529.
(5) D-Ribulose 5-phosphate <=> D-Ribose 5-phosphate. D-Ribose 5-phosphate <=> D-Ribulose 5-phosphate (R01056, EC 5.3.1.6). Catalysed by ribose 5-phosphate isomerase A: rpiA (GD442_13080); ribose 5-phosphate isomerase B: rpiB (GD442_25970).

Reaction sequence 3 (genes listed for only part of it):
(1) Acetyl-CoA + Oxaloacetate <=> Citrate. Citrate + CoA <=> Acetyl-CoA + H2O + Oxaloacetate (R00351, EC 2.3.3.1, 2.3.3.5). Catalysed by citrate synthase: mmgD (GD442_10955); 2-methylcitrate synthase: citZ (GD442_22545).
(2) Citrate => cis-Aconitate. Reaction R01325.
(3) cis-Aconitate => Isocitrate. Reaction R01900.
(4) Isocitrate => Glyoxylate. Isocitrate <=> Succinate + Glyoxylate (R00479, EC 4.1.3.1). Catalysed by isocitrate/methylisocitrate lyase: aceA (GD442_05585).
(5) Acetyl-CoA + Glyoxylate => (S)-Malate. Reaction R00472 or R00473 then R10612.
(6) (S)-Malate <=> Oxaloacetate. Reaction R00342 (mdh), as in step 7 of reaction sequence 1.

Reaction sequence 4:
(1) Acetyl-CoA <=> Acetyl phosphate. Acetyl-CoA + Orthophosphate <=> CoA + Acetyl phosphate (R00230, EC 2.3.1.8). Catalysed by phosphate acetyltransferase: pta (GD442_26300).
(2) Acetyl phosphate <=> Acetate. ATP + Acetate <=> ADP + Acetyl phosphate (R00315, EC 2.7.2.1). Catalysed by acetate kinase: ackA (GD442_22765).

Reaction sequence 5 (genes listed for only part of it):
(1) beta-D-Glucose 6-phosphate => D-Glucono-1,5-lactone 6-phosphate. Reaction R02736 or R10907.
(2) D-Glucono-1,5-lactone 6-phosphate => 6-Phospho-D-gluconate. Reaction R02035.
(3) 6-Phospho-D-gluconate => D-Ribulose 5-phosphate. 6-Phospho-D-gluconate + NADP+ <=> D-Ribulose 5-phosphate + CO2 + NADPH + H+ (R01528, EC 1.1.1.44). Catalysed by 6-phosphogluconate dehydrogenase: gnd (GD442_10645), gnd (GD442_15910). Alternatively: 6-Phospho-D-gluconate + NAD+ <=> D-Ribulose 5-phosphate + CO2 + NADH + H+ (R10221, EC 1.1.1.343). Catalysed by 6-phosphogluconate dehydrogenase: gnd.
(4) D-Ribulose 5-phosphate <=> D-Xylulose 5-phosphate. Reaction R01529.
(5) From the product of step 3: D-Ribulose 5-phosphate <=> D-Ribose 5-phosphate. Reaction R01056 (rpiA, rpiB), as in step 5 of reaction sequence 2.
(6) D-Ribose 5-phosphate + D-Xylulose 5-phosphate <=> Sedoheptulose 7-phosphate + D-Glyceraldehyde 3-phosphate. Reaction R01641 (tkt), as in step 3 of reaction sequence 2.
(7) Sedoheptulose 7-phosphate + D-Glyceraldehyde 3-phosphate <=> D-Erythrose 4-phosphate + D-Fructose 6-phosphate. Reaction R08575 (fsa), as in step 2 of reaction sequence 2.
(8) D-Erythrose 4-phosphate + D-Xylulose 5-phosphate <=> D-Fructose 6-phosphate + D-Glyceraldehyde 3-phosphate. Reaction R01067 (tkt), as in step 1 of reaction sequence 2.
(9) D-Fructose 6-phosphate <=> alpha-D-Glucose 6-phosphate. Reaction R13199.
(10) alpha-D-Glucose 6-phosphate => beta-D-Glucose 6-phosphate. Reaction R02739.

Reaction sequence 6 (genes listed for only part of it):
(1) Glycine + Lipoylprotein => [Protein]-S8-aminomethyldihydrolipoyllysine + CO2. Reaction R03425.
(2) [Protein]-S8-aminomethyldihydrolipoyllysine + Tetrahydrofolate <=> Dihydrolipoylprotein + 5,10-Methylenetetrahydrofolate + Ammonia (R04125, EC 2.1.2.10). Catalysed by glycine cleavage system T protein (aminomethyltransferase): gcvT (GD442_20425).
(3) Dihydrolipoylprotein => Lipoylprotein. Dihydrolipoylprotein + NAD+ <=> Lipoylprotein + NADH + H+ (R03815, EC 1.8.1.4). Catalysed by dihydrolipoyl dehydrogenase: lpdA.
(4) From the substrate of step 2: Glycine + Tetrahydrofolate => Ammonia + 5,10-Methylenetetrahydrofolate. Glycine + Tetrahydrofolate + NAD+ <=> 5,10-Methylenetetrahydrofolate + Ammonia + CO2 + NADH + H+ (R01221, EC 1.4.1.27). Catalysed by dihydrolipoyl dehydrogenase: lpdA; glycine cleavage system T protein (aminomethyltransferase): gcvT; glycine cleavage system H protein: gcvH (GD442_24510).

Further reactions:
  Acetyl-CoA => Malonyl-CoA. ATP + Acetyl-CoA + HCO3- <=> ADP + Orthophosphate + Malonyl-CoA (R00742, EC 6.4.1.2). Catalysed by acetyl-CoA carboxylase biotin carboxyl carrier protein: GD442_11920.
  Acetoacetyl-CoA <=> Acetyl-CoA. 2 Acetyl-CoA <=> CoA + Acetoacetyl-CoA (R00238, EC 2.3.1.9). Catalysed by acetyl-CoA C-acetyltransferase: GD442_26100.
  3-Phospho-D-glyceroyl phosphate <=> D-Glyceraldehyde 3-phosphate. D-Glyceraldehyde 3-phosphate + Orthophosphate + NAD+ <=> 3-Phospho-D-glyceroyl phosphate + NADH + H+ (R01061, EC 1.2.1.12). Catalysed by glyceraldehyde 3-phosphate dehydrogenase (phosphorylating): gap (GD442_25080).
  D-Fructose 1,6-bisphosphate => D-Fructose 6-phosphate. D-Fructose 1,6-bisphosphate + H2O <=> D-Fructose 6-phosphate + Orthophosphate (R00762, EC 3.1.3.11). Catalysed by fructose-1,6-bisphosphatase II: glpX (GD442_24375), glpX (GD442_26045).
  Pyruvate => Oxaloacetate. ATP + Pyruvate + HCO3- <=> ADP + Orthophosphate + Oxaloacetate (R00344, EC 6.4.1.1). Catalysed by pyruvate carboxylase: pyc (GD442_19000).
  2-Oxoglutarate <=> Isocitrate. Isocitrate + NADP+ <=> 2-Oxoglutarate + CO2 + NADPH + H+ (R00267, EC 1.1.1.42). Catalysed by isocitrate dehydrogenase: GD442_22540.
  alpha-D-Glucose => alpha-D-Glucose 6-phosphate. ATP + alpha-D-Glucose <=> ADP + alpha-D-Glucose 6-phosphate (R01786, EC 2.7.1.2). Catalysed by glucokinase: glcK (GD442_20910).
  3-Phospho-D-glycerate <=> 2-Phospho-D-glycerate. 2-Phospho-D-glycerate <=> 3-Phospho-D-glycerate (R01518, EC 5.4.2.12). Catalysed by 2,3-bisphosphoglycerate-independent phosphoglycerate mutase: gpmI (GD442_25065).
  Glycine => L-Serine. 5,10-Methylenetetrahydrofolate + Glycine + H2O <=> Tetrahydrofolate + L-Serine (R00945, EC 2.1.2.1). Catalysed by glycine hydroxymethyltransferase: glyA (GD442_25960).
  Acetate => Acetyl-CoA. ATP + Acetate + CoA <=> AMP + Diphosphate + Acetyl-CoA (R00235, EC 6.2.1.1). Catalysed by acetyl-CoA synthetase: acsA (GD442_22880).
  10-Formyltetrahydrofolate => 5,10-Methenyltetrahydrofolate. 5,10-Methenyltetrahydrofolate + H2O <=> 10-Formyltetrahydrofolate + H+ (R01655, EC 3.5.4.9). Catalysed by methylenetetrahydrofolate dehydrogenase (NADP+) / methenyltetrahydrofolate cyclohydrolase: folD (GD442_20190).
  5,10-Methenyltetrahydrofolate => 5,10-Methylenetetrahydrofolate. 5,10-Methylenetetrahydrofolate + NADP+ <=> 5,10-Methenyltetrahydrofolate + NADPH (R01220, EC 1.5.1.5). Catalysed by methylenetetrahydrofolate dehydrogenase (NADP+) / methenyltetrahydrofolate cyclohydrolase: folD.
  Propanoyl-CoA => Propenoyl-CoA. Electron-transferring flavoprotein + Propanoyl-CoA <=> Reduced electron-transferring flavoprotein + Propenoyl-CoA (R04432, EC 1.3.8.1). Catalysed by butyryl-CoA dehydrogenase: acdA (GD442_26085).
  3-Oxopropanoate => Acetyl-CoA. 3-Oxopropanoate + CoA + NAD+ <=> Acetyl-CoA + CO2 + NADH + H+ (R00705, EC 1.2.1.18, 1.2.1.27). Catalysed by malonate-semialdehyde dehydrogenase (acetylating) / methylmalonate-semialdehyde dehydrogenase: mmsA (GD442_10980).
  3-Oxopropanoate => Acetyl-CoA. 3-Oxopropanoate + CoA + NADP+ <=> Acetyl-CoA + CO2 + NADPH + H+ (R00706, EC 1.2.1.18). Catalysed by malonate-semialdehyde dehydrogenase (acetylating) / methylmalonate-semialdehyde dehydrogenase: mmsA.
  Oxaloacetate => Phosphoenolpyruvate. ATP + Oxaloacetate <=> ADP + Phosphoenolpyruvate + CO2 (R00341, EC 4.1.1.49). Catalysed by phosphoenolpyruvate carboxykinase (ATP): pckA (GD442_23390).
  3-Phosphonooxypyruvate => O-Phospho-L-serine. O-Phospho-L-serine + 2-Oxoglutarate <=> 3-Phosphonooxypyruvate + L-Glutamate (R04173, EC 2.6.1.52). Catalysed by phosphoserine aminotransferase: serC (GD442_15350).
  O-Acetyl-L-serine + Hydrogen sulfide => L-Cysteine. O-Acetyl-L-serine + Hydrogen sulfide <=> L-Cysteine + Acetate (R00897, EC 2.5.1.47). Catalysed by cysteine synthase: cysK (GD442_00385), cysK (GD442_08655).
  2-Methylcitrate => (Z)-But-2-ene-1,2,3-tricarboxylate. 2-Methylcitrate <=> (Z)-But-2-ene-1,2,3-tricarboxylate + H2O (R04424, EC 4.2.1.79). Catalysed by 2-methylcitrate dehydratase: prpD (GD442_10960).
  Pyruvate => Acetyl-CoA. Pyruvate + CoA + NAD+ <=> Acetyl-CoA + CO2 + NADH + H+ (R00209, EC 1.2.1.104). Catalysed by pyruvate dehydrogenase E1 component subunit alpha: pdhA (GD442_19130); pyruvate dehydrogenase E1 component subunit beta: pdhB (GD442_19125); dihydrolipoyl dehydrogenase: lpdA; pyruvate dehydrogenase E2 component (dihydrolipoyllysine-residue acetyltransferase): pdhC (GD442_19120).
  Butanoyl-CoA => Crotonoyl-CoA. Butanoyl-CoA + FAD <=> FADH2 + Crotonoyl-CoA (R01175, EC 1.3.8.1). Catalysed by butyryl-CoA dehydrogenase: acdA.
  D-Glyceraldehyde 3-phosphate => 3-Phospho-D-glycerate. D-Glyceraldehyde 3-phosphate + NADP+ + H2O <=> 3-Phospho-D-glycerate + NADPH + H+ (R01058, EC 1.2.1.9). Catalysed by glyceraldehyde-3-phosphate dehydrogenase (NADP+): gapN (GD442_04405).
  2-Oxoglutarate => Succinyl-CoA. 2-Oxoglutarate + CoA + NAD+ <=> Succinyl-CoA + CO2 + NADH + H+ (R08549, EC 1.2.1.105). Catalysed by 2-oxoglutarate dehydrogenase E1 component: odhA; dihydrolipoyl dehydrogenase: lpdA; 2-oxoglutarate dehydrogenase E2 component (dihydrolipoamide succinyltransferase): odhB.
  L-Serine => Ammonia + Pyruvate. L-Serine <=> Pyruvate + Ammonia (R00220, EC 4.3.1.19). Catalysed by threonine dehydratase: ilvA (GD442_08745), tdcB (GD442_11490).
  Formate => CO2. Formate + NAD+ <=> H+ + CO2 + NADH (R00519, EC 1.17.1.9). Catalysed by formate dehydrogenase major subunit: GD442_02995.
  D-Gluconic acid => 6-Phospho-D-gluconate. ATP + D-Gluconic acid <=> ADP + 6-Phospho-D-gluconate (R01737, EC 2.7.1.12). Catalysed by gluconokinase: gntK (GD442_10635), gntK (GD442_15895).

Other genes on the map:
  prpB (GD442_10965): methylisocitrate lyase [K03417; EC 4.1.3.30]

The pathway described above: Carbon metabolism - Bacillus sp. A260
KEGG pathway baaz01200
Class: Pathway map

Carbon metabolism is the most basic aspect of life. This map presents an overall view of central carbon metabolism, where the number of carbons is shown for each compound denoted by a circle, excluding a cofactor (CoA, CoM, THF, or THMPT) that is replaced by an asterisk. The map contains carbon utilization pathways of glycolysis (map00010), pentose phosphate pathway (map00030), and citrate cycle (map00020), and six known carbon fixation pathways (map00710 and map00720) as well as some pathways of methane metabolism (map00680). The six carbon fixation pathways are: (1) reductive pentose phosphate cycle (Calvin cycle) in plants and cyanobacteria that perform oxygenic photosynthesis, (2) reductive citrate cycle in photosynthetic green sulfur bacteria and some chemolithoautotrophs, (3) 3-hydroxypropionate bi-cycle in photosynthetic green nonsulfur bacteria, two variants of 4-hydroxybutyrate pathways in Crenarchaeota called (4) hydroxypropionate-hydroxybutyrate cycle and (5) dicarboxylate-hydroxybutyrate cycle, and (6) reductive acetyl-CoA pathway in methanogenic bacteria.

Modules complete in this genome:
  Cysteine biosynthesis, serine => cysteine (M00021)
  Citrate cycle, first carbon oxidation, oxaloacetate => 2-oxoglutarate (M00010)
  Citrate cycle, second carbon oxidation, 2-oxoglutarate => oxaloacetate (M00011)
  Glyoxylate cycle (M00012)
  Glycolysis, core module involving three-carbon compounds (M00002)
  Glycolysis (Embden-Meyerhof pathway), glucose => pyruvate (M00001)
  Pentose phosphate pathway, non-oxidative phase, fructose-6P => ribose-5P (M00007)
  Phosphate acetyltransferase-acetate kinase pathway, acetyl-CoA => acetate (M00579)
  Pyruvate oxidation, pyruvate => acetyl-CoA (M00307)
  Methylcitrate cycle (M00982)
